One subsystem of KBase model GCF_000284095.1, a genome-scale metabolic model of Selenomonas ruminantium subsp. lactilytica TAM6421: 14 reactions and 18 genes.
The model file names no subsystems; reactions are grouped by the subsystem or pathway that their identifiers have in BiGG, VMH, KEGG or MetaCyc, so a group may be only a fragment of its pathway.

1. L-Alanine:NAD+ oxidoreductase (deaminating), EC 1.4.1.1
   H2O + NAD + L-Alanine <-> NADH + NH3 + Pyruvate + H+  (cytosol)
   Genes: SELR_RS05375

2. L-Aspartic acid:oxygen oxidoreductase (deaminating), EC 1.4.3.16, 1.4.3.2
   H2O + O2 + L-Aspartate -> NH3 + H2O2 + Oxaloacetate  (cytosol)
   Genes: SELR_RS09540

3. L-Aspartate:2-oxoglutarate aminotransferase, EC 2.6.1.1
   2-Oxoglutarate + L-Aspartate <-> L-Glutamate + Oxaloacetate  (cytosol)
   Genes: SELR_RS05220 and SELR_RS07860 and SELR_RS05945

4. L-glutamine:D-fructose-6-phosphate isomerase (deaminating), EC 2.6.1.16
   L-Glutamine + D-fructose-6-phosphate <-> L-Glutamate + D-Glucosamine phosphate  (cytosol)
   Genes: SELR_RS03555

5. 4-Aminobutanoate:2-oxoglutarate aminotransferase, EC 2.6.1.19
   2-Oxoglutarate + GABA <-> L-Glutamate + 4-Oxobutanoate  (cytosol)
   Genes: SELR_RS16810

6. L-Glutamate:ammonia ligase (ADP-forming), EC 6.3.1.2
   ATP + NH3 + L-Glutamate -> ADP + Phosphate + L-Glutamine + H+  (cytosol)
   Genes: SELR_RS08670

7. L-Glutamine amidohydrolase, EC 3.5.1.2, 3.5.1.38, 6.3.5.4
   H2O + L-Glutamine -> NH3 + L-Glutamate  (cytosol)
   Genes: SELR_RS08995

8. L-Glutamate:NADP+ oxidoreductase (deaminating), EC 1.4.1.3, 1.4.1.4
   H2O + NADP + L-Glutamate <-> NADPH + NH3 + 2-Oxoglutarate + H+  (cytosol)
   Genes: SELR_RS09805

9. L-Glutamate:NADP+ oxidoreductase (transaminating), EC 1.4.1.13
   NADP + 2 L-Glutamate <-> NADPH + 2-Oxoglutarate + L-Glutamine + H+  (cytosol)
   Genes: SELR_RS10970 and SELR_RS14310 and SELR_RS00840 and SELR_RS14305

10. L-aspartate:L-glutamine amido-ligase (AMP-forming), EC 6.3.5.4
   H2O + ATP + L-Aspartate + L-Glutamine -> PPi + AMP + L-Glutamate + 2 H+ + L-Asparagine  (cytosol)

11. L-Asparagine amidohydrolase, EC 3.5.1.1, 3.5.1.38
   H2O + L-Asparagine -> NH3 + L-Aspartate  (cytosol)
   Genes: SELR_RS01895

12. L-Citrulline:L-aspartate ligase (AMP-forming), EC 6.3.4.5
   ATP + L-Aspartate + Citrulline <-> PPi + AMP + 2 H+ + L-Argininosuccinate  (cytosol)
   Genes: SELR_RS10170

13. 2-(Nomega-L-arginino)succinate arginine-lyase (fumarate-forming), EC 4.3.2.1
   L-Argininosuccinate <-> L-Arginine + Fumarate  (cytosol)
   Genes: SELR_RS10165

14. L-Aspartate ammonia-lyase, EC 3.5.1.38, 4.3.1.1
   L-Aspartate <-> NH3 + Fumarate  (cytosol)
   Genes: SELR_RS13590

Genes: SELR_RS09540, SELR_RS10165, SELR_RS03555, SELR_RS16810, SELR_RS08670, SELR_RS08995, SELR_RS09805, SELR_RS05375, SELR_RS05220, SELR_RS07860, SELR_RS05945, SELR_RS10170, SELR_RS10970, SELR_RS14310, SELR_RS00840, SELR_RS14305, SELR_RS01895, SELR_RS13590

Subsystem: Alanine, aspartate and glutamate metabolism